Purine catabolism in Helicobacter pylori Hp A 20
Subsystem of AGORA2 Helicobacter pylori Hp A 20, a genome-scale metabolic model of Helicobacter pylori Hp A 20, version 2.01. It holds 10 reactions and 11 genes.
Reactions are grouped by the subsystem they have in other AGORA2 strains.

- 5-Hydroxyisourate + Water <-> 5-Hydroxy-2-oxo-4-ureido-2,5-dihydro-1H-imidazole-5-carboxylate + proton in the cytoplasm. 5-Hydroxyisourate amidohydrolase, encoded by AYS74_RS01830 or WP_000924854.1 or AYS74_RS03740 or WP_000406720.1.
- Nebularine + hydrogenphosphate <-> Purine + alpha-D-Ribose 1-phosphate in the cytoplasm. Purine nucleoside:orthophosphate ribosyltransferase, encoded by WP_000187730.1 or WP_000725435.1.
- Guanosine + hydrogenphosphate <-> Guanine + alpha-D-Ribose 1-phosphate in the cytoplasm. Purine-Nucleoside Phosphorylase (Guanosine) (EC 2.4.2.1, 2.4.2.15), encoded by AYS74_RS06300 or WP_000725435.1 or WP_000187730.1 or WP_000405983.1.
- Deoxyguanosine + hydrogenphosphate <-> 2-Deoxy-D-ribose 1-phosphate + Guanine in the cytoplasm. Purine-Nucleoside Phosphorylase (Deoxyguanosine) (EC 2.4.2.1, 2.4.2.4), encoded by AYS74_RS06300 or WP_000725435.1 or WP_000187730.1.
- 2-deoxyadenosine + hydrogenphosphate <-> 2-Deoxy-D-ribose 1-phosphate + Adenine in the cytoplasm. Purine-Nucleoside Phosphorylase (Deoxyadenosine) (EC 2.4.2.1), encoded by AYS74_RS06300 or WP_000725435.1 or WP_000187730.1.
- Deoxyinosine + hydrogenphosphate <-> 2-Deoxy-D-ribose 1-phosphate + Hypoxanthine in the cytoplasm. Purine-Nucleoside Phosphorylase (Deoxyinosine) (EC 2.4.2.1, 2.4.2.4), encoded by AYS74_RS06300 or WP_000725435.1 or WP_000187730.1.
- Inosine + hydrogenphosphate <-> Hypoxanthine + alpha-D-Ribose 1-phosphate in the cytoplasm. Purine-Nucleoside Phosphorylase (Inosine) (EC 2.4.2.1, 2.4.2.15), encoded by AYS74_RS06300 or WP_000187730.1 or WP_000725435.1 or WP_000405983.1.
- 5-Ureido-4-imidazole carboxylate + Water + 2 proton <-> 4-Amino-5-imidazolecarboxylic acid + Carbon dioxide + Ammonium in the cytoplasm. 5-Ureido-4-imidazole carboxylate hydrolase, encoded by WP_000827203.1 or AYS74_RS00620.
- Water + Ureidoglycine <-> Ammonium + (-)-Ureidoglycolate in the cytoplasm. Ureidoglycine aminohydrolase (EC 3.5.3.26), encoded by AYS74_RS00620 or WP_000827203.1.
- Diphosphate + Xanthosine 5-phosphate <-> 5-Phospho-alpha-D-ribose 1-diphosphate + Xanthine in the cytoplasm. Xanthine phosphoribosyltransferase, reversible (EC 2.4.2.22, 2.4.2.8), encoded by AYS74_RS04525.